One subsystem of combinedModel (diCenzo-Lab/011_2023_Soybean_FBA), a genome-scale metabolic model of an organism or community that the file does not name: 7 reactions and 6 genes.
The model file names no subsystems; reactions are grouped by the subsystem or pathway that their identifiers have in BiGG, VMH, KEGG or MetaCyc, so a group may be only a fragment of its pathway.

1. Bacteroid_FBP
   Bacteroid_MNXM2 + Bacteroid_MNXM417 -> Bacteroid_MNXM89621 + Bacteroid_MNXM9  (cytosol)
   Genes: Bacteroid_blr4363

2. Bacteroid_TKT2
   Bacteroid_MNXM74 + Bacteroid_MNXM89621 -> Bacteroid_MNXM186 + Bacteroid_MNXM1 + Bacteroid_MNXM258  (cytosol)
   Genes: Bacteroid_blr2169

3. Bacteroid_TKT1
   Bacteroid_MNXM271 + Bacteroid_MNXM74 <-> Bacteroid_MNXM15900 + Bacteroid_MNXM186 + Bacteroid_MNXM1  (cytosol)
   Genes: Bacteroid_blr2169

4. Bacteroid_RPI
   Bacteroid_MNXM15900 <-> Bacteroid_MNXM145  (cytosol)
   Genes: Bacteroid_blr3755

5. Bacteroid_FBA
   Bacteroid_MNXM1 + Bacteroid_MNXM417 <-> Bacteroid_MNXM74 + Bacteroid_MNXM77  (cytosol)
   Genes: Bacteroid_bll1521

6. Bacteroid_PGK
   Bacteroid_MNXM126 + Bacteroid_MNXM3 <-> Bacteroid_MNXM261 + Bacteroid_MNXM7  (cytosol)
   Genes: Bacteroid_bll1522

7. Bacteroid_ASPTA1
   Bacteroid_MNXM20 + Bacteroid_MNXM42 <-> Bacteroid_MNXM46 + Bacteroid_MNXM89557  (cytosol)
   Genes: Bacteroid_bll7416

Genes: Bacteroid_bll1521, Bacteroid_blr4363, Bacteroid_bll1522, Bacteroid_blr2169, Bacteroid_bll7416, Bacteroid_blr3755

Subsystem: bja00710